119602.564 (emmamglass/PATHGENN): Glycerophospholipid metabolism
Organism: Streptococcus dysgalactiae subsp. equisimilis
11 reactions and 9 genes.
The model file names no subsystems; reactions are grouped by the subsystem or pathway that their identifiers have in BiGG, VMH, KEGG or MetaCyc, so a group may be only a fragment of its pathway.
The model names genes by KEGG entries, such as lbj:LBJ_1632. These are probably homologs, not this organism's own genes.

- ps_BS + H+ <-> Phosphatidylethanolamine + CO2 in the cytosol. Phsophatidyl-L-serine carboxy-lyase (EC 4.1.1.65), encoded by lbj:LBJ_1632.
- CTP + 1,2-diacyl-sn-glycerol 3-phosphate <-> PPi + CDP-diacylglycerol in the cytosol. CTP:phosphatidate cytidyltransferase (EC 2.7.7.41), encoded by sds:SDEG_0242.
- CDP-diacylglycerol + Glycerol-3-phosphate <-> Phosphatidylglycerophosphate + CMP + H+ in the cytosol. CDPdiacylglycerol:sn-glycerol-3-phosphate 3-phosphatidyltransferase (EC 2.7.8.5), encoded by sdg:SDE12394_10945.
- H2O + Phosphatidylglycerophosphate <-> Phosphate + Phosphatidylglycerol in the cytosol. Phosphatidylglycerophosphate phosphohydrolase (EC 3.1.3.27), encoded by bpu:BPUM_2891.
- 2 Phosphatidylglycerol <-> Cardiolipin + Glycerol in the cytosol. cardiolipin synthase (EC 2.7.8.-), encoded by sds:SDEG_1026.
- Glycerophosphoethanolamine + H2O -> Aminoethanol + H+ + Glycerol-3-phosphate in the cytosol. Glycerophosphodiester phosphodiesterase (Glycerophosphoethanolamine) (EC 3.1.4.2, 3.1.4.46), encoded by sda:GGS_0772.
- O2 + Glycerol-3-phosphate -> H2O2 + Glycerone-phosphate in the cytosol. Glycerol-3-Phosphate Oxidase (EC 1.1.3.21), encoded by sdg:SDE12394_08700.
- NAD + Glycerol-3-phosphate <-> NADH + H+ + Glycerone-phosphate in the cytosol. 1.1.1.8-RXN (EC 1.1.1.94), encoded by sds:SDEG_1979 or nse:NSE_0228.
- NADP + Glycerol-3-phosphate <-> NADPH + H+ + Glycerone-phosphate in the cytosol. Glycerol-3-Phosphate Dehydrogenase (Nad(P)+)-(Nadp) (EC 1.1.1.94), encoded by sds:SDEG_1979 or nse:NSE_0228.
- CTP + Glycerol-3-phosphate <-> PPi + CDPglycerol in the cytosol. CTP:sn-glycerol-3-phosphate cytidylyltransferase (EC 2.7.7.39), no gene assigned.
- Glycerophosphocholine + H2O -> Choline + H+ + Glycerol-3-phosphate in the cytosol. Sn-Glycero-3-Phosphocholine Glycerophosphohydrolase (EC 3.1.4.2, 3.1.4.46), encoded by sda:GGS_0772.